Reactions with no subsystem in an organism or community that the file does not name (part 3 of 4)
Subsystem of finalModels (diCenzo-GC/S_meliloti_pSymA_swapping), a genome-scale metabolic model of an organism or community that the file does not name. It holds 453 reactions and 370 genes.

reaction | equation | compartment | EC | gene rule | PMID
monomethylphosphatidylethanolamine methylation | S-Adenosyl-L-methionine + cpdMMPE ⇌ S-Adenosyl-homocysteine + cpdDMPE | cytosol | - | Annotated_BL225C.CDS.10575 | -
dimethylphosphatidylethanolamine methylation | S-Adenosyl-L-methionine + cpdDMPE ⇌ Lecithin + S-Adenosyl-homocysteine | cytosol | - | Annotated_BL225C.CDS.10575 | -
S-adenosyl-L-methionine:(E)-prop-1-ene-1,2,3-tricarboxylate | S-Adenosyl-L-methionine + trans-Aconitate ⇌ S-Adenosyl-homocysteine + (E)-3-(Methoxycarbonyl)pent-2-enedioate | cytosol | 2.1.1.144 | Annotated_BL225C.CDS.7724 | -
S-adenosyl-L-methionine:cobalt-factor-II C20-methyltransferase | S-Adenosyl-L-methionine + Cobalt-precorrin 2 ⇌ H+ + S-Adenosyl-homocysteine + Cobalt-precorrin 3 | cytosol | 2.1.1.151 | Annotated_BL225C.CDS.9884 | -
glycerol-3-phosphate acyltransferase (C18:1) | Octadecenoyl-ACP + Glycerol-3-phosphate → ACP + 1-octadec-11-enoyl-sn-glycerol 3-phosphate | cytosol | 2.3.1.15 | Annotated_BL225C.CDS.1000 and Annotated_BL225C.CDS.7988 | -
Lysophospholipase L1 (2-acylglycerophosphotidate, n-C18:1) (periplasm) | H2O + 1-octadec-11-enoyl-sn-glycerol 3-phosphate ⇌ H+ + octadecenoate + Glycerol-3-phosphate | cytosol | 3.1.1.5 | Annotated_BL225C.CDS.9786 or Annotated_BL225C.CDS.9158 | -
glycerol-3-phosphate acyltransferase (C12:0) | Glycerol-3-phosphate + Dodecanoyl-ACP → ACP + 1-dodecanoyl-sn-glycerol 3-phosphate | cytosol | 2.3.1.15 | Annotated_BL225C.CDS.1000 and Annotated_BL225C.CDS.7988 | -
1-tetradecanoyl-sn-glycerol 3-phosphate O-acyltransferase (n-C12:0) | Dodecanoyl-ACP + 1-dodecanoyl-sn-glycerol 3-phosphate → ACP + 1,2-didodecanoyl-sn-glycerol 3-phosphate | cytosol | 2.3.1.51 | Annotated_BL225C.CDS.7271 or Annotated_BL225C.CDS.7185 | -
Lysophospholipase L1 (2-acylglycerophosphotidate, n-C12:0) (periplasm) | H2O + 1-dodecanoyl-sn-glycerol 3-phosphate ⇌ H+ + Glycerol-3-phosphate + ddca | cytosol | 3.1.1.5 | Annotated_BL225C.CDS.9786 or Annotated_BL225C.CDS.9158 | -
glycerol-3-phosphate acyltransferase (C14:0) | Myristoyl-ACP + Glycerol-3-phosphate → ACP + 1-tetradecanoyl-sn-glycerol 3-phosphate | cytosol | 2.3.1.15 | Annotated_BL225C.CDS.1000 and Annotated_BL225C.CDS.7988 | -
Lysophospholipase L1 (2-acylglycerophosphotidate, n-C14:0) (periplasm) | H2O + 1-tetradecanoyl-sn-glycerol 3-phosphate ⇌ H+ + Myristic acid + Glycerol-3-phosphate | cytosol | 3.1.1.5 | Annotated_BL225C.CDS.9786 or Annotated_BL225C.CDS.9158 | -
glycerol-3-phosphate acyltransferase (C14:1) | Tetradecenoyl-ACP + Glycerol-3-phosphate → ACP + 1-tetradec-7-enoyl-sn-glycerol 3-phosphate | cytosol | 2.3.1.15 | Annotated_BL225C.CDS.1000 and Annotated_BL225C.CDS.7988 | -
1-tetradec-7-enoyl-sn-glycerol 3-phosphate O-acyltransferase (n-C14:1) | Tetradecenoyl-ACP + 1-tetradec-7-enoyl-sn-glycerol 3-phosphate → ACP + 1,2-ditetradec-7-enoyl-sn-glycerol 3-phosphate | cytosol | 2.3.1.51 | Annotated_BL225C.CDS.7271 or Annotated_BL225C.CDS.7185 | -
diacylglycerol kinase (n-C14:1) | ATP + 1,2-Diacyl-sn-glycerol ditetradec-7-enoyl ⇌ ADP + 1,2-ditetradec-7-enoyl-sn-glycerol 3-phosphate | cytosol | 2.7.1.107 | Annotated_BL225C.CDS.8767 | -
CDP-diacylglycerol synthetase (n-C14:1) | 1,2-ditetradec-7-enoyl-sn-glycerol 3-phosphate + CTP ⇌ PPi + CDP-1,2-ditetradec-7-enoylglycerol | cytosol | 2.7.7.41 | Annotated_BL225C.CDS.7272 or Annotated_BL225C.CDS.8272 | -
Phosphatidylglycerol synthase (n-C14:1) | Glycerol-3-phosphate + CDP-1,2-ditetradec-7-enoylglycerol ⇌ CMP + Phosphatidylglycerophosphate ditetradec-7-enoyl | cytosol | 2.7.8.5 | Annotated_BL225C.CDS.7270 or Annotated_BL225C.CDS.7936 | -
phosphatidylglycerol phosphate phosphatase (n-C14:1) | H2O + Phosphatidylglycerophosphate ditetradec-7-enoyl → H+ + Phosphate + Phosphatidylglycerol ditetradec-7-enoyl | cytosol | 3.1.3.27 | Annotated_BL225C.CDS.10213 | -
Phosphatidylserine syntase (n-C14:1) | L-Serine + CDP-1,2-ditetradec-7-enoylglycerol → H+ + CMP + phosphatidylserine ditetradec-7-enoyl | cytosol | 2.7.8.8 | Annotated_BL225C.CDS.7888 or (Annotated_BL225C.CDS.4598) | -
Phosphatidylserine decarboxylase (n-C14:1) | 2 H+ + phosphatidylserine ditetradec-7-enoyl ⇌ CO2 + phosphatidylethanolamine ditetradec-7-enoyl | cytosol | 4.1.1.65 | Annotated_BL225C.CDS.7887 | -
Lysophospholipase L1 (2-acylglycerophosphotidate, n-C14:1) (periplasm) | H2O + 1-tetradec-7-enoyl-sn-glycerol 3-phosphate → tetradecenoate + H+ + Glycerol-3-phosphate | cytosol | 3.1.1.5 | Annotated_BL225C.CDS.9786 or Annotated_BL225C.CDS.9158 | -
glycerol-3-phosphate acyltransferase (C16:0) | Palmitoyl-ACP + Glycerol-3-phosphate → ACP + 1-hexadecanoyl-sn-glycerol 3-phosphate | cytosol | 2.3.1.15 | Annotated_BL225C.CDS.1000 and Annotated_BL225C.CDS.7988 | -
1-hexadecanoyl-sn-glycerol 3-phosphate O-acyltransferase (n-C16:0) | Palmitoyl-ACP + 1-hexadecanoyl-sn-glycerol 3-phosphate → ACP + 1,2-dihexadecanoyl-sn-glycerol 3-phosphate | cytosol | 2.3.1.51 | Annotated_BL225C.CDS.7271 or Annotated_BL225C.CDS.7185 | -
diacylglycerol kinase (n-C16:0) | ATP + 1,2-Diacyl-sn-glycerol dihexadecanoyl ⇌ ADP + 1,2-dihexadecanoyl-sn-glycerol 3-phosphate | cytosol | 2.7.1.107 | Annotated_BL225C.CDS.8767 | -
CDP-diacylglycerol synthetase (n-C16:0) | 1,2-dihexadecanoyl-sn-glycerol 3-phosphate + CTP ⇌ PPi + CDP-1,2-dihexadecanoylglycerol | cytosol | 2.7.7.41 | Annotated_BL225C.CDS.7272 or Annotated_BL225C.CDS.8272 | -
Phosphatidylglycerol synthase (n-C16:0) | Glycerol-3-phosphate + CDP-1,2-dihexadecanoylglycerol ⇌ CMP + Phosphatidylglycerophosphate dihexadecanoyl | cytosol | 2.7.8.5 | Annotated_BL225C.CDS.7270 or Annotated_BL225C.CDS.7936 | -
phosphatidylglycerol phosphate phosphatase (n-C16:0) | H2O + Phosphatidylglycerophosphate dihexadecanoyl → H+ + Phosphate + Phosphatidylglycerol dihexadecanoyl | cytosol | 3.1.3.27 | Annotated_BL225C.CDS.10213 | -
Phosphatidylserine syntase (n-C16:0) | L-Serine + CDP-1,2-dihexadecanoylglycerol → H+ + CMP + phosphatidylserine dihexadecanoyl | cytosol | 2.7.8.8 | Annotated_BL225C.CDS.7888 or (Annotated_BL225C.CDS.4598) | -
Phosphatidylserine decarboxylase (n-C16:0) | 2 H+ + phosphatidylserine dihexadecanoyl ⇌ CO2 + phosphatidylethanolamine dihexadecanoyl | cytosol | 4.1.1.65 | Annotated_BL225C.CDS.7887 | -
Lysophospholipase L1 (2-acylglycerophosphotidate, n-C16:0) (periplasm) | H2O + 1-hexadecanoyl-sn-glycerol 3-phosphate ⇌ H+ + Palmitate + Glycerol-3-phosphate | cytosol | 3.1.1.5 | Annotated_BL225C.CDS.9786 or Annotated_BL225C.CDS.9158 | -
glycerol-3-phosphate acyltransferase (C16:1) | Glycerol-3-phosphate + Hexadecenoyl-ACP → ACP + 1-hexadec-9-enoyl-sn-glycerol 3-phosphate | cytosol | 2.3.1.15 | Annotated_BL225C.CDS.1000 and Annotated_BL225C.CDS.7988 | -
1-hexadec-7-enoyl-sn-glycerol 3-phosphate O-acyltransferase (n-C16:1) | 1-hexadec-9-enoyl-sn-glycerol 3-phosphate + Hexadecenoyl-ACP → ACP + 1,2-dihexadec-9-enoyl-sn-glycerol 3-phosphate | cytosol | 2.3.1.51 | Annotated_BL225C.CDS.7271 or Annotated_BL225C.CDS.7185 | -
diacylglycerol kinase (n-C16:1) | ATP + 1,2-Diacyl-sn-glycerol dihexadec-9-enoyl ⇌ ADP + 1,2-dihexadec-9-enoyl-sn-glycerol 3-phosphate | cytosol | 2.7.1.107 | Annotated_BL225C.CDS.8767 | -
CDP-diacylglycerol synthetase (n-C16:1) | 1,2-dihexadec-9-enoyl-sn-glycerol 3-phosphate + CTP ⇌ PPi + CDP-1,2-dihexadec-9-enoylglycerol | cytosol | 2.7.7.41 | Annotated_BL225C.CDS.7272 or Annotated_BL225C.CDS.8272 | -
Phosphatidylglycerol synthase (n-C16:1) | Glycerol-3-phosphate + CDP-1,2-dihexadec-9-enoylglycerol ⇌ CMP + Phosphatidylglycerophosphate dihexadec-9-enoyl | cytosol | 2.7.8.5 | Annotated_BL225C.CDS.7270 or Annotated_BL225C.CDS.7936 | -
phosphatidylglycerol phosphate phosphatase (n-C16:1) | H2O + Phosphatidylglycerophosphate dihexadec-9-enoyl → H+ + Phosphate + Phosphatidylglycerol dihexadec-9-enoyl | cytosol | 3.1.3.27 | Annotated_BL225C.CDS.10213 | -
Phosphatidylserine syntase (n-C16:1) | L-Serine + CDP-1,2-dihexadec-9-enoylglycerol → H+ + CMP + phosphatidylserine dihexadec-9-enoyl | cytosol | 2.7.8.8 | Annotated_BL225C.CDS.7888 or (Annotated_BL225C.CDS.4598) | -
Phosphatidylserine decarboxylase (n-C16:1) | 2 H+ + phosphatidylserine dihexadec-9-enoyl ⇌ CO2 + phosphatidylethanolamine dihexadec-9enoyl | cytosol | 4.1.1.65 | Annotated_BL225C.CDS.7887 | -
Lysophospholipase L1 (2-acylglycerophosphotidate, n-C16:1) (periplasm) | H2O + 1-hexadec-9-enoyl-sn-glycerol 3-phosphate ⇌ H+ + Glycerol-3-phosphate + hexadecenoate | cytosol | 3.1.1.5 | Annotated_BL225C.CDS.9786 or Annotated_BL225C.CDS.9158 | -
glycerol-3-phosphate acyltransferase (C18:0) | Octadecanoyl-ACP + Glycerol-3-phosphate → ACP + 1-octadecanoyl-sn-glycerol 3-phosphate | cytosol | 2.3.1.15 | Annotated_BL225C.CDS.1000 and Annotated_BL225C.CDS.7988 | -
Lysophospholipase L1 (2-acylglycerophosphotidate, n-C18:0) (periplasm) | H2O + 1-octadecanoyl-sn-glycerol 3-phosphate ⇌ H+ + Glycerol-3-phosphate + ocdca | cytosol | 3.1.1.5 | Annotated_BL225C.CDS.9786 or Annotated_BL225C.CDS.9158 | -
glycerol-3-phosphate dehydrogenase (menaquinone-8) | Glycerol-3-phosphate + Menaquinone 8 → Glycerone-phosphate + Menaquinol 8 | cytosol | 1.1.99.5 | Annotated_BL225C.CDS.9976 | -
Lysophospholipase L2 (2-acylglycerophosphotidate, n-C12:0) | H2O + 2-dodecanoyl-sn-glycerol 3-phosphate ⇌ H+ + Glycerol-3-phosphate + ddca | cytosol | 3.1.1.5 | Annotated_BL225C.CDS.9786 or Annotated_BL225C.CDS.9158 | -
Lysophospholipase L2 (2-acylglycerophosphotidate, n-C14:0) | H2O + 2-tetradecanoyl-sn-glycerol 3-phosphate ⇌ H+ + Myristic acid + Glycerol-3-phosphate | cytosol | 3.1.1.5 | Annotated_BL225C.CDS.9786 or Annotated_BL225C.CDS.9158 | -
Lysophospholipase L2 (2-acylglycerophosphotidate, n-C16:0) | H2O + 2-hexadecanoyl-sn-glycerol 3-phosphate ⇌ H+ + Palmitate + Glycerol-3-phosphate | cytosol | 3.1.1.5 | Annotated_BL225C.CDS.9786 or Annotated_BL225C.CDS.9158 | -
Lysophospholipase L2 (2-acylglycerophosphotidate, n-C16:1) | H2O + 2-hexadec-9-enoyl-sn-glycerol 3-phosphate ⇌ H+ + Glycerol-3-phosphate + hexadecenoate | cytosol | 3.1.1.5 | Annotated_BL225C.CDS.9786 or Annotated_BL225C.CDS.9158 | -
Lysophospholipase L2 (2-acylglycerophosphotidate, n-C18:0) | H2O + 2-octadecanoyl-sn-glycerol 3-phosphate ⇌ H+ + Glycerol-3-phosphate + ocdca | cytosol | 3.1.1.5 | Annotated_BL225C.CDS.9786 or Annotated_BL225C.CDS.9158 | -
Lysophospholipase L2 (2-acylglycerophosphotidate, n-C18:1) | H2O + 2-octadec-11-enoyl-sn-glycerol 3-phosphate ⇌ H+ + octadecenoate + Glycerol-3-phosphate | cytosol | 3.1.1.5 | Annotated_BL225C.CDS.9786 or Annotated_BL225C.CDS.9158 | -
Phosphatidylglycerol synthase (n-C14:0) | Glycerol-3-phosphate + CDP-1,2-ditetradecanoylglycerol ⇌ CMP + Phosphatidylglycerophosphate ditetradecanoyl | cytosol | 2.7.8.5 | Annotated_BL225C.CDS.7270 or Annotated_BL225C.CDS.7936 | -
phosphatidylglycerol phosphate phosphatase (n-C14:0) | H2O + Phosphatidylglycerophosphate ditetradecanoyl → H+ + Phosphate + Phosphatidylglycerol ditetradecanoyl | cytosol | 3.1.3.27 | Annotated_BL225C.CDS.10213 | -
palmitoyl-glycerol-3-phosphate O-acyltransferase | Glycerol-3-phosphate + Palmitoyl-CoA → CoA + 1-hexadecanoyl-sn-glycerol 3-phosphate | cytosol | 2.3.1.15 | Annotated_BL225C.CDS.1000 and Annotated_BL225C.CDS.7988 | -
palmitoyl-1-acylglycerol-3-phosphate O-acyltransferase | Palmitoyl-CoA + 1-hexadecanoyl-sn-glycerol 3-phosphate → CoA + 1,2-dihexadecanoyl-sn-glycerol 3-phosphate | cytosol | 2.3.1.51 | Annotated_BL225C.CDS.7271 or Annotated_BL225C.CDS.7185 | -
myristoyl-glycerol-3-phosphate O-acyltransferase | Glycerol-3-phosphate + Myristoyl-CoA → CoA + 1-tetradecanoyl-sn-glycerol 3-phosphate | cytosol | 2.3.1.15 | Annotated_BL225C.CDS.1000 and Annotated_BL225C.CDS.7988 | -
myristoyl-1-acylglycerol-3-phosphate O-acyltransferase | Myristoyl-CoA + 1-tetradecanoyl-sn-glycerol 3-phosphate → CoA + 1,2-ditetradecanoyl-sn-glycerol 3-phosphate | cytosol | 2.3.1.51 | Annotated_BL225C.CDS.7271 or Annotated_BL225C.CDS.7185 | -
CDP-diacylglycerol synthetase (n-C14:0) | 1,2-ditetradecanoyl-sn-glycerol 3-phosphate + CTP ⇌ PPi + CDP-1,2-ditetradecanoylglycerol | cytosol | 2.7.7.41 | Annotated_BL225C.CDS.7272 or Annotated_BL225C.CDS.8272 | -
Phosphatidylserine syntase (n-C14:0) | L-Serine + CDP-1,2-ditetradecanoylglycerol → H+ + CMP + phosphatidylserine ditetradecanoyl | cytosol | 2.7.8.8 | Annotated_BL225C.CDS.7888 or (Annotated_BL225C.CDS.4598) | -
Phosphatidylserine decarboxylase (n-C14:0) | 2 H+ + phosphatidylserine ditetradecanoyl ⇌ CO2 + phosphatidylethanolamine ditetradecanoyl | cytosol | 4.1.1.65 | Annotated_BL225C.CDS.7887 | -
isotetradecanoyl-glycerol-3-phosphate O-acyltransferase | Glycerol-3-phosphate + fa1coa → CoA + 1-isotetradecanoyl-sn-glycerol 3-phosphate | cytosol | 2.3.1.15 | Annotated_BL225C.CDS.1000 and Annotated_BL225C.CDS.7988 | -
isotetradecanoyl-1-acylglycerol-3-phosphate O-acyltransferase | fa1coa + 1-isotetradecanoyl-sn-glycerol 3-phosphate → CoA + 1,2-diisotetradecanoyl-sn-glycerol 3-phosphate | cytosol | 2.3.1.51 | Annotated_BL225C.CDS.7271 or Annotated_BL225C.CDS.7185 | -
isotetradecanoyl-Diacylglycerol kinase | ATP + 1,2-Diisotetradecanoyl-sn-glycerol ⇌ ADP + 1,2-diisotetradecanoyl-sn-glycerol 3-phosphate | cytosol | 2.7.1.107 | Annotated_BL225C.CDS.8767 | -
isotetradecanoyl-phosphatidate cytidylyltransferase | 1,2-diisotetradecanoyl-sn-glycerol 3-phosphate + CTP ⇌ PPi + CDP-1,2-diisotetradecanoylglycerol | cytosol | 2.7.7.41 | Annotated_BL225C.CDS.7272 or Annotated_BL225C.CDS.8272 | -
isotetradecanoyl-CDPdiacylglycerol-serine O-phosphatidyltransferase | L-Serine + CDP-1,2-diisotetradecanoylglycerol → H+ + CMP + Diisotetradecanoylphosphatidylserine | cytosol | 2.7.8.8 | Annotated_BL225C.CDS.7888 or (Annotated_BL225C.CDS.4598) | -
isotetradecanoyl-phosphatidylserine decarboxylase | 2 H+ + Diisotetradecanoylphosphatidylserine ⇌ CO2 + Diisotetradecanoylphosphatidylethanolamine | cytosol | 4.1.1.65 | Annotated_BL225C.CDS.7887 | -
isotetradecanoyl-CDPdiacylglycerol:sn-glycerol-3-phosphate 3-phosphatidyltransferase | Glycerol-3-phosphate + CDP-1,2-diisotetradecanoylglycerol ⇌ CMP + Diisotetradecanoylphosphatidylglycerophosphate | cytosol | 2.7.8.5 | Annotated_BL225C.CDS.7270 or Annotated_BL225C.CDS.7936 | -
isotetradecanoyl-Phosphatidylglycerophosphate phosphohydrolase | H2O + Diisotetradecanoylphosphatidylglycerophosphate → H+ + Phosphate + Diisotetradecanoylphosphatidylglycerol | cytosol | 3.1.3.27 | Annotated_BL225C.CDS.10213 | -
isopentadecanoyl-glycerol-3-phosphate O-acyltransferase | Glycerol-3-phosphate + fa3coa → CoA + 1-isopentadecanoyl-sn-glycerol 3-phosphate | cytosol | 2.3.1.15 | Annotated_BL225C.CDS.1000 and Annotated_BL225C.CDS.7988 | -
isopentadecanoyl-1-acylglycerol-3-phosphate O-acyltransferase | fa3coa + 1-isopentadecanoyl-sn-glycerol 3-phosphate → CoA + 1,2-diisopentadecanoyl-sn-glycerol 3-phosphate | cytosol | 2.3.1.51 | Annotated_BL225C.CDS.7271 or Annotated_BL225C.CDS.7185 | -
isopentadecanoyl-Diacylglycerol kinase | ATP + 1,2-Diisopentadecanoyl-sn-glycerol ⇌ ADP + 1,2-diisopentadecanoyl-sn-glycerol 3-phosphate | cytosol | 2.7.1.107 | Annotated_BL225C.CDS.8767 | -
isopentadecanoyl-phosphatidate cytidylyltransferase | 1,2-diisopentadecanoyl-sn-glycerol 3-phosphate + CTP ⇌ PPi + CDP-1,2-diisopentadecanoylglycerol | cytosol | 2.7.7.41 | Annotated_BL225C.CDS.7272 or Annotated_BL225C.CDS.8272 | -
isopentadecanoyl-CDPdiacylglycerol-serine O-phosphatidyltransferase | L-Serine + CDP-1,2-diisopentadecanoylglycerol → H+ + CMP + Diisopentadecanoylphosphatidylserine | cytosol | 2.7.8.8 | Annotated_BL225C.CDS.7888 or (Annotated_BL225C.CDS.4598) | -
isopentadecanoyl-phosphatidylserine decarboxylase | 2 H+ + Diisopentadecanoylphosphatidylserine ⇌ CO2 + Diisopentadecanoylphosphatidylethanolamine | cytosol | 4.1.1.65 | Annotated_BL225C.CDS.7887 | -
isopentadecanoyl-CDPdiacylglycerol:sn-glycerol-3-phosphate 3-phosphatidyltransferase | Glycerol-3-phosphate + CDP-1,2-diisopentadecanoylglycerol ⇌ CMP + Diisopentadecanoylphosphatidylglycerophosphate | cytosol | 2.7.8.5 | Annotated_BL225C.CDS.7270 or Annotated_BL225C.CDS.7936 | -
isopentadecanoyl-Phosphatidylglycerophosphate phosphohydrolase | H2O + Diisopentadecanoylphosphatidylglycerophosphate → H+ + Phosphate + Diisopentadecanoylphosphatidylglycerol | cytosol | 3.1.3.27 | Annotated_BL225C.CDS.10213 | -
anteisopentadecanoyl-glycerol-3-phosphate O-acyltransferase | Glycerol-3-phosphate + fa4coa → CoA + 1-anteisopentadecanoyl-sn-glycerol 3-phosphate | cytosol | 2.3.1.15 | Annotated_BL225C.CDS.1000 and Annotated_BL225C.CDS.7988 | -
anteisopentadecanoyl-1-acylglycerol-3-phosphate O-acyltransferase | fa4coa + 1-anteisopentadecanoyl-sn-glycerol 3-phosphate → CoA + 1,2-dianteisopentadecanoyl-sn-glycerol 3-phosphate | cytosol | 2.3.1.51 | Annotated_BL225C.CDS.7271 or Annotated_BL225C.CDS.7185 | -
anteisopentadecanoyl-Diacylglycerol kinase | ATP + 1,2-Dianteisopentadecanoyl-sn-glycerol ⇌ ADP + 1,2-dianteisopentadecanoyl-sn-glycerol 3-phosphate | cytosol | 2.7.1.107 | Annotated_BL225C.CDS.8767 | -
anteisopentadecanoyl-phosphatidate cytidylyltransferase | 1,2-dianteisopentadecanoyl-sn-glycerol 3-phosphate + CTP ⇌ PPi + CDP-1,2-dianteisopentadecanoylglycerol | cytosol | 2.7.7.41 | Annotated_BL225C.CDS.7272 or Annotated_BL225C.CDS.8272 | -
anteisopentadecanoyl-CDPdiacylglycerol-serine O-phosphatidyltransferase | L-Serine + CDP-1,2-dianteisopentadecanoylglycerol → H+ + CMP + Dianteisopentadecanoylphosphatidylserine | cytosol | 2.7.8.8 | Annotated_BL225C.CDS.7888 or (Annotated_BL225C.CDS.4598) | -
anteisopentadecanoyl-phosphatidylserine decarboxylase | 2 H+ + Dianteisopentadecanoylphosphatidylserine ⇌ CO2 + Dianteisopentadecanoylphosphatidylethanolamine | cytosol | 4.1.1.65 | Annotated_BL225C.CDS.7887 | -
anteisopentadecanoyl-CDPdiacylglycerol:sn-glycerol-3-phosphate 3-phosphatidyltransferase | Glycerol-3-phosphate + CDP-1,2-dianteisopentadecanoylglycerol ⇌ CMP + Dianteisopentadecanoylphosphatidylglycerophosphate | cytosol | 2.7.8.5 | Annotated_BL225C.CDS.7270 or Annotated_BL225C.CDS.7936 | -
anteisopentadecanoyl-Phosphatidylglycerophosphate phosphohydrolase | H2O + Dianteisopentadecanoylphosphatidylglycerophosphate → H+ + Phosphate + Dianteisopentadecanoylphosphatidylglycerol | cytosol | 3.1.3.27 | Annotated_BL225C.CDS.10213 | -
isohexadecanoyl-glycerol-3-phosphate O-acyltransferase | Glycerol-3-phosphate + fa6coa → CoA + 1-isohexadecanoyl-sn-glycerol 3-phosphate | cytosol | 2.3.1.15 | Annotated_BL225C.CDS.1000 and Annotated_BL225C.CDS.7988 | -
isohexadecanoyl-1-acylglycerol-3-phosphate O-acyltransferase | fa6coa + 1-isohexadecanoyl-sn-glycerol 3-phosphate → CoA + 1,2-diisohexadecanoyl-sn-glycerol 3-phosphate | cytosol | 2.3.1.51 | Annotated_BL225C.CDS.7271 or Annotated_BL225C.CDS.7185 | -
isohexadecanoyl-Diacylglycerol kinase | ATP + 1,2-Diisohexadecanoyl-sn-glycerol ⇌ ADP + 1,2-diisohexadecanoyl-sn-glycerol 3-phosphate | cytosol | 2.7.1.107 | Annotated_BL225C.CDS.8767 | -
isohexadecanoyl-phosphatidate cytidylyltransferase | 1,2-diisohexadecanoyl-sn-glycerol 3-phosphate + CTP ⇌ PPi + CDP-1,2-diisohexadecanoylglycerol | cytosol | 2.7.7.41 | Annotated_BL225C.CDS.7272 or Annotated_BL225C.CDS.8272 | -
isohexadecanoyl-CDPdiacylglycerol-serine O-phosphatidyltransferase | L-Serine + CDP-1,2-diisohexadecanoylglycerol → H+ + CMP + Diisohexadecanoylphosphatidylserine | cytosol | 2.7.8.8 | Annotated_BL225C.CDS.7888 or (Annotated_BL225C.CDS.4598) | -
isohexadecanoyl-phosphatidylserine decarboxylase | 2 H+ + Diisohexadecanoylphosphatidylserine ⇌ CO2 + Diisohexadecanoylphosphatidylethanolamine | cytosol | 4.1.1.65 | Annotated_BL225C.CDS.7887 | -
isohexadecanoyl-CDPdiacylglycerol:sn-glycerol-3-phosphate 3-phosphatidyltransferase | Glycerol-3-phosphate + CDP-1,2-diisohexadecanoylglycerol ⇌ CMP + Diisohexadecanoylphosphatidylglycerophosphate | cytosol | 2.7.8.5 | Annotated_BL225C.CDS.7270 or Annotated_BL225C.CDS.7936 | -
isohexadecanoyl-Phosphatidylglycerophosphate phosphohydrolase | H2O + Diisohexadecanoylphosphatidylglycerophosphate → H+ + Phosphate + Diisohexadecanoylphosphatidylglycerol | cytosol | 3.1.3.27 | Annotated_BL225C.CDS.10213 | -
Lysophospholipase L1 (2-acylglycerophosphoethanolamine, n-C18:1) (periplasm) | H2O + L-2-Lysophosphatidylethanolamine ⇌ H+ + octadecenoate + Glycerophosphoethanolamine | cytosol | 3.1.1.5 | Annotated_BL225C.CDS.9786 or Annotated_BL225C.CDS.9158 | -
Lysophospholipase L1 (2-acylglycerophosphoethanolamine, n-C12:0) (periplasm) | H2O + 1-Acyl-sn-glycero-3-phosphoethanolamine dodecanoyl ⇌ H+ + Glycerophosphoethanolamine + ddca | cytosol | 3.1.1.5 | Annotated_BL225C.CDS.9786 or Annotated_BL225C.CDS.9158 | -
Lysophospholipase L1 (2-acylglycerophosphoethanolamine, n-C14:0) (periplasm) | H2O + 1-Acyl-sn-glycero-3-phosphoethanolamine tetradecanoyl ⇌ H+ + Myristic acid + Glycerophosphoethanolamine | cytosol | 3.1.1.5 | Annotated_BL225C.CDS.9786 or Annotated_BL225C.CDS.9158 | -
Lysophospholipase L1 (2-acylglycerophosphoethanolamine, n-C14:1) (periplasm) | H2O + 1-Acyl-sn-glycero-3-phosphoethanolamine tetradec-7-enoyl ⇌ tetradecenoate + H+ + Glycerophosphoethanolamine | cytosol | 3.1.1.5 | Annotated_BL225C.CDS.9786 or Annotated_BL225C.CDS.9158 | -
Lysophospholipase L1 (2-acylglycerophosphoethanolamine, n-C16:0) (periplasm) | H2O + 1-Acyl-sn-glycero-3-phosphoethanolamine hexadecanoyl ⇌ H+ + Palmitate + Glycerophosphoethanolamine | cytosol | 3.1.1.5 | Annotated_BL225C.CDS.9786 or Annotated_BL225C.CDS.9158 | -
Lysophospholipase L1 (2-acylglycerophosphoglycerol, n-C16:0) (periplasm) | H2O + 1-Acyl-sn-glycero-3-phosphoglycerol hexadecanoyl ⇌ H+ + Palmitate + Glycerophosphoglycerol | cytosol | 3.1.1.5 | Annotated_BL225C.CDS.9786 or Annotated_BL225C.CDS.9158 | -
Lysophospholipase L2 (2-acylglycerophosphoethanolamine, n-C16:0) | H2O + 2-Acyl-sn-glycero-3-phosphoethanolamine (n-C16:0) ⇌ H+ + Palmitate + Glycerophosphoethanolamine | cytosol | 3.1.1.5 | Annotated_BL225C.CDS.9786 or Annotated_BL225C.CDS.9158 | -
Lysophospholipase L2 (2-acylglycerophosphoglycerol, n-C16:0) | H2O + 2-Acyl-sn-glycero-3-phosphoglycerol hexadecanoyl ⇌ H+ + Palmitate + Glycerophosphoglycerol | cytosol | 3.1.1.5 | Annotated_BL225C.CDS.9786 or Annotated_BL225C.CDS.9158 | -
Glycerophosphodiester phosphodiesterase (Glycerophosphoglycerol) | H2O + Glycerophosphoglycerol → Glycerol + Glycerol-3-phosphate | cytosol | 3.1.4.46 | Annotated_BL225C.CDS.7954 or Annotated_BL225C.CDS.8264 or Annotated_BL225C.CDS.9926 or Annotated_BL225C.CDS.7843 | -
Lysophospholipase L1 (2-acylglycerophosphoglycerol, n-C12:0) (periplasm) | H2O + 1-Acyl-sn-glycero-3-phosphoglycerol dodecanoyl ⇌ H+ + Glycerophosphoglycerol + ddca | cytosol | 3.1.1.5 | Annotated_BL225C.CDS.9786 or Annotated_BL225C.CDS.9158 | -
Lysophospholipase L2 (2-acylglycerophosphoethanolamine, n-C12:0) | H2O + 2-Acyl-sn-glycero-3-phosphoethanolamine dodecanoyl ⇌ H+ + Glycerophosphoethanolamine + ddca | cytosol | 3.1.1.5 | Annotated_BL225C.CDS.9786 or Annotated_BL225C.CDS.9158 | -
Lysophospholipase L1 (2-acylglycerophosphoethanolamine, n-C16:1) (periplasm) | H2O + 1-Acyl-sn-glycero-3-phosphoethanolamine hexadec-9-enoyl ⇌ H+ + Glycerophosphoethanolamine + hexadecenoate | cytosol | 3.1.1.5 | Annotated_BL225C.CDS.9786 or Annotated_BL225C.CDS.9158 | -
Lysophospholipase L2 (2-acylglycerophosphoethanolamine, n-C14:0) | H2O + 2-Acyl-sn-glycero-3-phosphoethanolamine tetradecanoyl ⇌ H+ + Myristic acid + Glycerophosphoethanolamine | cytosol | 3.1.1.5 | Annotated_BL225C.CDS.9786 or Annotated_BL225C.CDS.9158 | -
Lysophospholipase L2 (2-acylglycerophosphoethanolamine, n-C16:1) | H2O + 2-Acyl-sn-glycero-3-phosphoethanolamine hexadec-9-enoyl ⇌ H+ + Glycerophosphoethanolamine + hexadecenoate | cytosol | 3.1.1.5 | Annotated_BL225C.CDS.9786 or Annotated_BL225C.CDS.9158 | -
Lysophospholipase L2 (2-acylglycerophosphoethanolamine, n-C18:0) | H2O + 2-Acyl-sn-glycero-3-phosphoethanolamine (n-C18:0) ⇌ H+ + Glycerophosphoethanolamine + ocdca | cytosol | 3.1.1.5 | Annotated_BL225C.CDS.9786 or Annotated_BL225C.CDS.9158 | -
Lysophospholipase L2 (2-acylglycerophosphoethanolamine, n-C18:1) | H2O + 2-Acyl-sn-glycero-3-phosphoethanolamine octadec-11-enoyl ⇌ H+ + octadecenoate + Glycerophosphoethanolamine | cytosol | 3.1.1.5 | Annotated_BL225C.CDS.9786 or Annotated_BL225C.CDS.9158 | -
Lysophospholipase L1 (2-acylglycerophosphoglycerol, n-C18:1) (periplasm) | H2O + 1-Acyl-sn-glycero-3-phosphoglycerol octadec-11-enoyl ⇌ H+ + octadecenoate + Glycerophosphoglycerol | cytosol | 3.1.1.5 | Annotated_BL225C.CDS.9786 or Annotated_BL225C.CDS.9158 | -
Lysophospholipase L1 (2-acylglycerophosphoglycerol, n-C14:0) (periplasm) | H2O + 1-Acyl-sn-glycero-3-phosphoglycerol tetradecanoyl ⇌ H+ + Myristic acid + Glycerophosphoglycerol | cytosol | 3.1.1.5 | Annotated_BL225C.CDS.9786 or Annotated_BL225C.CDS.9158 | -
Lysophospholipase L1 (2-acylglycerophosphoglycerol, n-C14:1) (periplasm) | H2O + 1-Acyl-sn-glycero-3-phosphoglycerol tetradec-7-enoyl ⇌ tetradecenoate + H+ + Glycerophosphoglycerol | cytosol | 3.1.1.5 | Annotated_BL225C.CDS.9786 or Annotated_BL225C.CDS.9158 | -
Lysophospholipase L1 (2-acylglycerophosphoglycerol, n-C16:1) (periplasm) | H2O + 1-Acyl-sn-glycero-3-phosphoglycerol hexadec-9-enoyl ⇌ H+ + Glycerophosphoglycerol + hexadecenoate | cytosol | 3.1.1.5 | Annotated_BL225C.CDS.9786 or Annotated_BL225C.CDS.9158 | -
Lysophospholipase L1 (2-acylglycerophosphoglycerol, n-C18:0) (periplasm) | H2O + 1-Acyl-sn-glycero-3-phosphoglycerol octadecanoyl ⇌ H+ + Glycerophosphoglycerol + ocdca | cytosol | 3.1.1.5 | Annotated_BL225C.CDS.9786 or Annotated_BL225C.CDS.9158 | -
Lysophospholipase L2 (2-acylglycerophosphoglycerol, n-C18:0) | H2O + 2-Acyl-sn-glycero-3-phosphoglycerol octadecanoyl ⇌ H+ + Glycerophosphoglycerol + ocdca | cytosol | 3.1.1.5 | Annotated_BL225C.CDS.9786 or Annotated_BL225C.CDS.9158 | -
Lysophospholipase L2 (2-acylglycerophosphoglycerol, n-C12:0) | H2O + 2-Acyl-sn-glycero-3-phosphoglycerol dodecanoyl ⇌ H+ + Glycerophosphoglycerol + ddca | cytosol | 3.1.1.5 | Annotated_BL225C.CDS.9786 or Annotated_BL225C.CDS.9158 | -
Lysophospholipase L2 (2-acylglycerophosphoglycerol, n-C14:0) | H2O + 2-Acyl-sn-glycero-3-phosphoglycerol tetradecanoyl ⇌ H+ + Myristic acid + Glycerophosphoglycerol | cytosol | 3.1.1.5 | Annotated_BL225C.CDS.9786 or Annotated_BL225C.CDS.9158 | -
Lysophospholipase L2 (2-acylglycerophosphoglycerol, n-C16:1) | H2O + 2-Acyl-sn-glycero-3-phosphoglycerol hexadec-9-enoyl ⇌ H+ + Glycerophosphoglycerol + hexadecenoate | cytosol | 3.1.1.5 | Annotated_BL225C.CDS.9786 or Annotated_BL225C.CDS.9158 | -
Lysophospholipase L2 (2-acylglycerophosphoglycerol, n-C18:1) | H2O + 2-Acyl-sn-glycero-3-phosphoglycerol octadec-11-enoyl ⇌ H+ + octadecenoate + Glycerophosphoglycerol | cytosol | 3.1.1.5 | Annotated_BL225C.CDS.9786 or Annotated_BL225C.CDS.9158 | -
fatty-acid--CoA ligase (octadecenoate) | CoA + H+ + ATP + octadecenoate → PPi + AMP + Octadecenoyl-CoA | cytosol | - | Annotated_BL225C.CDS.7927 or Annotated_BL225C.CDS.7267 or Annotated_BL225C.CDS.7644 or Annotated_BL225C.CDS.8576 | -
fatty-acid--CoA ligase (hexadecenoate), peroxisomal | CoA + H+ + ATP + hexadecenoate → PPi + AMP + Hexadecenoyl-CoA | cytosol | - | Annotated_BL225C.CDS.7927 or Annotated_BL225C.CDS.7267 or Annotated_BL225C.CDS.7644 or Annotated_BL225C.CDS.8576 | -
stearoyl-1-acylglycerol-3-phosphate O-acyltransferase | 1-octadecanoyl-sn-glycerol 3-phosphate + strcoa → CoA + 1,2-dioctadecanoyl-sn-glycerol 3-phosphate | cytosol | 2.3.1.51 | Annotated_BL225C.CDS.7271 or Annotated_BL225C.CDS.7185 | -
3-oxoacyl-[acyl-carrier-protein] reductase (n-C16:1) | NADPH + H+ + 3-oxo-cis-palm-9-eoyl-[acyl-carrier protein] ⇌ NADP + (R)-3-hydroxy-cis-palm-9-eoyl-[acyl-carrier protein] | cytosol | 1.1.1.100 | Annotated_BL225C.CDS.11561 | -
3-hydroxyacyl-[acyl-carrier-protein] dehydratase (n-C16:1) | (R)-3-hydroxy-cis-palm-9-eoyl-[acyl-carrier protein] ⇌ H2O + cpdNFIM1 | cytosol | - | Annotated_BL225C.CDS.11561 | -
LPS heptose kinase I (LPS core synthesis) | ATP + heptosyl-heptosyl-kdo2-lipidA → ADP + phospho-heptosyl-heptosyl-kdo2-lipidA | cytosol | - | unknown gene | -
heptosyltransferase III (LPS core synthesis) | ADP-L-glycero-D-manno-heptose + phospho-heptosyl-heptosyl-kdo2-lipidA → ADP + heptosyl-phospho-heptosyl-heptosyl-kdo2-lipidA | cytosol | - | unknown gene | -
LPS heptose kinase II (LPS core synthesis) | ATP + heptosyl-phospho-heptosyl-heptosyl-kdo2-lipidA → ADP + phospho-heptosyl-phospho-heptosyl-heptosyl-kdo2-lipidA | cytosol | - | unknown gene | -
3-deoxy-D-manno-octulosonic acid transferase III (LPS core biosynthesis) | CMP-KDO + phospho-heptosyl-phospho-heptosyl-heptosyl-kdo2-lipidA → CMP + kdo-phospho-heptosyl-phospho-heptosyl-heptosyl-kdo2-lipidA | cytosol | - | unknown gene | -
rhamnosyltransferase I (LPS core biosynthesis) | kdo-phospho-heptosyl-phospho-heptosyl-heptosyl-kdo2-lipidA + dTDP-rhamnose → inner core oligosaccharide lipid A + dTDP | cytosol | - | unknown gene | -
NAD kinase (dTTP) | NAD + TTP ⇌ NADP + dTDP | cytosol | 2.7.1.23 | Annotated_BL225C.CDS.8098 | -
glucosyltransferase I (LPS core synthesis) | UDP-glucose + inner core oligosaccharide lipid A → UDP + glucosyl-inner core oligosaccharide lipid A | cytosol | - | Annotated_BL225C.CDS.8377 or Annotated_BL225C.CDS.8378 or Annotated_BL225C.CDS.8379 | -
galactosyltransferase I (LPS core synthesis) | UDP-glucose + glucosyl-inner core oligosaccharide lipid A → UDP + galactosyl-glucosyl-inner core oligosaccharide lipid A | cytosol | - | unknown gene | -